Novobiocin biosynthesis in Thioalkalivibrio sp. (strain HL-EbGR7)
Subsystem of Path2Models BMID000000141449, a genome-scale metabolic model of Thioalkalivibrio sp. (strain HL-EbGR7). It holds 2 reactions and 5 genes.
The model assigns no subsystems; reactions are grouped by the KEGG pathway of their KEGG reaction, so a group may be only a fragment of its pathway. Arrows are two-way because the pipeline did not curate directions.

1. L-tyrosine:2-oxoglutarate aminotransferase (MNXR32524_i), EC 2.6.1.1, 2.6.1.5, 2.6.1.57, 2.6.1.9
   2-oxoglutarate + L-tyrosine zwitterion <=> 3-(4-hydroxyphenyl)pyruvate + L-glutamate  (intracellular)
   Genes: Tgr7_1760 or Tgr7_0746 or Tgr7_1539

2. Prephenate:NAD+ oxidoreductase(decarboxylating) (MNXR4402_i), EC 1.3.1.12, 1.3.1.43, 1.3.1.52
   prephenate + NAD(+) <=> NADH(2-) + CO(2) + 3-(4-hydroxyphenyl)pyruvate  (intracellular)
   Genes: Tgr7_1540 or MetaCyc_GH5B_1565_MONOMER

Genes: Tgr7_1760, Tgr7_0746, Tgr7_1539, Tgr7_1540, MetaCyc_GH5B_1565_MONOMER